# Cationic antimicrobial peptide (CAMP) resistance - Brucella sp. JSBI001
KEGG pathway bruc01503
Organism: Brucella sp. JSBI001 (Prokaryotes > Bacteria > Alphaproteobacteria > Brucella)
Genes are placed on KEGG's reference pathway by orthology. The organism may not use every step.
Only part of this genome's gene assignments is listed here.
Class: Human Diseases > Drug resistance: antimicrobial

[Interactions and regulation (reference wiring, genes placed by orthology)]
- lpxA activates KDO2-lipid A.

[Genes]
- lpxA (LJ361_16205): UDP-N-acetylglucosamine acyltransferase [K00677; EC 2.3.1.129]
- LJ361_05360: N-acetylmuramoyl-L-alanine amidase [K01448; EC 3.5.1.28]
- LJ361_01480: efflux RND transporter periplasmic adaptor subunit [K03585]
- LJ361_04465: efflux RND transporter periplasmic adaptor subunit [K03585]
- mprF (LJ361_15235): phosphatidylglycerol lysyltransferase [K14205; EC 2.3.2.3]
